Glycine, serine and threonine metabolism - Methanocaldococcus lauensis SG7
KEGG pathway mesg00260
Organism: Methanocaldococcus lauensis SG7 (Prokaryotes > Archaea > Methanobacteriota > Methanocaldococcus)
Derived from the reference map by orthology, which does not show that the pathway is active here.
Class: Metabolism > Amino acid metabolism

Serine is derived from 3-phospho-D-glycerate, an intermediate of glycolysis, and glycine is derived from serine. Threonine is an essential amino acid, which animals cannot synthesize. In bacteria and plants, threonine is derived from aspartate.

Threonine biosynthesis, aspartate => homoserine => threonine (module M00018, complete in this genome):
Step 1: L-Aspartate => 4-Phospho-L-aspartate. ATP + L-Aspartate <=> ADP + 4-Phospho-L-aspartate (R00480, EC 2.7.2.4). Catalysed by aspartate kinase: MLAUSG7_0886.
Step 2: 4-Phospho-L-aspartate => L-Aspartate 4-semialdehyde. L-Aspartate 4-semialdehyde + Orthophosphate + NADP+ <=> 4-Phospho-L-aspartate + NADPH + H+ (R02291, EC 1.2.1.11). Catalysed by aspartate-semialdehyde dehydrogenase: asd (MLAUSG7_0367).
Step 3: L-Aspartate 4-semialdehyde <=> L-Homoserine. L-Homoserine + NAD+ <=> L-Aspartate 4-semialdehyde + NADH + H+ (R01773, EC 1.1.1.3). Catalysed by homoserine dehydrogenase: hom (MLAUSG7_0491). Alternatively: L-Homoserine + NADP+ <=> L-Aspartate 4-semialdehyde + NADPH + H+ (R01775, EC 1.1.1.3). Catalysed by homoserine dehydrogenase: hom.
Step 4: L-Homoserine => O-Phospho-L-homoserine. ATP + L-Homoserine <=> ADP + O-Phospho-L-homoserine (R01771, EC 2.7.1.39). Catalysed by homoserine kinase: thrB (MLAUSG7_0982).
Step 5: O-Phospho-L-homoserine => L-Threonine. O-Phospho-L-homoserine + H2O <=> L-Threonine + Orthophosphate (R01466, EC 4.2.3.1). Catalysed by threonine synthase: thrC (MLAUSG7_0144).

Serine biosynthesis, glycerate-3P => serine (module M00020, partly present):
Step 1: 3-Phospho-D-glycerate <=> 3-Phosphonooxypyruvate. 3-Phospho-D-glycerate + NAD+ <=> 3-Phosphonooxypyruvate + NADH + H+ (R01513, EC 1.1.1.95). Catalysed by D-3-phosphoglycerate dehydrogenase / 2-oxoglutarate reductase: serA (MLAUSG7_0854).
Step 2: 3-Phosphonooxypyruvate <=> O-Phospho-L-serine. Reaction R04173. No gene is listed for this step.
Step 3: O-Phospho-L-serine => L-Serine. O-Phospho-L-serine + H2O <=> L-Serine + Orthophosphate (R00582, EC 3.1.3.3). Catalysed by phosphoserine phosphatase: MLAUSG7_1550.

Further reactions:
  Glycine <=> L-Serine. 5,10-Methylenetetrahydrofolate + Glycine + H2O <=> Tetrahydrofolate + L-Serine (R00945, EC 2.1.2.1). Catalysed by glycine hydroxymethyltransferase: glyA (MLAUSG7_1556).
  Dihydrolipoylprotein => Lipoylprotein. Dihydrolipoylprotein + NAD+ <=> Lipoylprotein + NADH + H+ (R03815, EC 1.8.1.4). Catalysed by dihydrolipoyl dehydrogenase: MLAUSG7_0733.
  L-Serine => L-Tryptophan. L-Serine + Indoleglycerol phosphate <=> L-Tryptophan + D-Glyceraldehyde 3-phosphate + H2O (R02722, EC 4.2.1.20). Catalysed by tryptophan synthase alpha chain: trpA (MLAUSG7_1520); tryptophan synthase beta chain: trpB (MLAUSG7_1519).
  2-Phospho-D-glycerate <=> 3-Phospho-D-glycerate (R01518, EC 5.4.2.12). Catalysed by 2,3-bisphosphoglycerate-independent phosphoglycerate mutase: apgM (MLAUSG7_0554), apgM (MLAUSG7_0842).

Compounds on the reference map, across all species:
CO2; Ammonia; Pyruvate; Glycine; Glyoxylate; L-Aspartate; L-Serine; L-Tryptophan; L-Cysteine; Tetrahydrofolate; 2-Oxobutanoate; Choline; 5,10-Methylenetetrahydrofolate; Hydroxypyruvate; L-Threonine; 3-Phospho-D-glycerate; Sarcosine; D-Glycerate; L-Homoserine; Creatine; 5-Aminolevulinate; L-Aspartate 4-semialdehyde; Methylglyoxal; Betaine aldehyde; Guanidinoacetate; 2-Phospho-D-glycerate; Betaine; D-Serine; 1,3-Diaminopropane; O-Phospho-L-serine; N,N-Dimethylglycine; O-Phospho-L-homoserine; [Protein]-S8-aminomethyldihydrolipoyllysine; Aminoacetone; Lipoylprotein; L-Cystathionine; Phosphatidylserine; Dihydrolipoylprotein; 4-Phospho-L-aspartate; (R)-1-Aminopropan-2-ol; 3-Phosphonooxypyruvate; L-2,4-Diaminobutanoate; L-2-Amino-3-oxobutanoic acid; L-Allothreonine; Ectoine; N(gamma)-Acetyldiaminobutyrate; 5-Hydroxyectoine; N(alpha)-Acetyl-L-2,4-diaminobutyrate; (2S,3S)-2-Acetamido-3-hydroxy-4-aminobutyrate; 4-Amino-L-allothreonine

Modules complete in this genome:
  Threonine biosynthesis, aspartate => homoserine => threonine (M00018)

Related pathways:
  Glycolysis / Gluconeogenesis; Citrate cycle (TCA cycle); Purine metabolism; Alanine, aspartate and glutamate metabolism; Cysteine and methionine metabolism; Valine, leucine and isoleucine biosynthesis; Lysine biosynthesis; Arginine and proline metabolism; D-Amino acid metabolism; Glycerophospholipid metabolism; Pyruvate metabolism; Glyoxylate and dicarboxylate metabolism; Propanoate metabolism; Methane metabolism; Porphyrin metabolism; Sulfur metabolism
